1262989.0 (lanl/friendlyNets): Peptidoglycan biosynthesis
Organism: Firmicutes bacterium CAG:94
6 reactions and 4 genes.
The model file names no subsystems; reactions are grouped by the subsystem or pathway that their identifiers have in BiGG, VMH, KEGG or MetaCyc, so a group may be only a fragment of its pathway.

1. UDP-N-acetylmuramoyl-L-alanyl-D-glutamyl-L-lysine:alanyl-D-alanine, EC 6.3.2.10
   Ala-Ala + UDP-N-acetylmuramoyl-L-alanyl-gamma-D-glutamyl-L-lysine + ATP → ADP + Phosphate + H+ + UDPMurAc(oyl-L-Ala-D-gamma-Glu-L-Lys-D-Ala-D-Ala)  (cytosol)
   Genes: CDD31419.1

2. UDPMurAc(oyl-L-Ala-D-gamma-Glu-L-Lys-D-Ala-D-Ala):undecaprenyl-phosphate phospho-N-acetylmuramoyl-pentapeptide-transferase, EC 2.7.8.13
   Undecaprenylphosphate + UDPMurAc(oyl-L-Ala-D-gamma-Glu-L-Lys-D-Ala-D-Ala) ⇌ MurAc(oyl-L-Ala-D-gamma-Glu-L-Lys-D-Ala-D-Ala)-diphospho- undecaprenol + UMP  (cytosol)
   Genes: CDD30658.1

3. UDP-N-acetylmuramoyl-L-alanyl-gamma-D-glutamyl-meso-2,6-diaminopimeloyl-D-alanyl-D-alanine:undecaprenyl-phosphate phospho-N-acetylmuramoyl-pentapeptide-transferase, EC 2.7.8.13
   UDP-N-acetylmuramoyl-L-alanyl-D-glutamyl-6-carboxy-L-lysyl-D-alanyl- D-alanine + Undecaprenylphosphate ⇌ UMP + Undecaprenyl-diphospho-N-acetylmuramoyl-L-alanyl-D-glutamyl-meso-2-6-diaminopimeloyl-D-alanyl-D-alanine  (cytosol)
   Genes: CDD30658.1

4. UDP-N-acetyl-D-glucosamine:undecaprenyl-diphospho-N-acetylmuramoyl-L-alanyl-gamma-D-glutamyl-meso-2,6-diaminopimeloyl-D-alanyl-D-alanine 4-beta-N-acetylglucosaminlytransferase, EC 2.4.1.227
   UDP-N-acetylglucosamine + Undecaprenyl-diphospho-N-acetylmuramoyl-L-alanyl-D-glutamyl-meso-2-6-diaminopimeloyl-D-alanyl-D-alanine ⇌ Undecaprenyl-diphospho-N-acetylmuramoyl--N-acetylglucosamine-L-ala-D-glu-meso-2-6-diaminopimeloyl-D-ala-D-ala + UDP  (cytosol)
   Genes: CDD30660.1

5. UDP-N-acetyl-D-glucosamine:N-acetyl-alpha-D-muramyl(oyl-L-Ala-gamma-D-Glu-L-Lys-D-Ala-D-Ala)-diphosphoundecaprenol 4-beta-N-acetylglucosaminlytransferase, EC 2.4.1.227
   UDP-N-acetylglucosamine + MurAc(oyl-L-Ala-D-gamma-Glu-L-Lys-D-Ala-D-Ala)-diphospho- undecaprenol ⇌ Undecaprenyl-diphospho-N-acetylmuramoyl-(N-acetylglucosamine)-L-alanyl-gamma-D-glutamyl-L-lysyl-D-alanyl-D-alanine + UDP  (cytosol)
   Genes: CDD30660.1

6. Undecaprenyl-diphosphate phosphohydrolase, EC 3.6.1.27
   H2O + Bactoprenyl diphosphate → Phosphate + 2 H+ + Undecaprenylphosphate  (cytosol)
   Genes: CDD31177.1

Genes: CDD30660.1, CDD30658.1, CDD31419.1, CDD31177.1